gluconeogenesis I in Segatella copri DSM 18205
Subsystem of Generated by homology with MetaCyc database (JunGeng/Microbiota-D3), a genome-scale metabolic model of Segatella copri DSM 18205. It holds 8 reactions and 9 genes.

1. glyceraldehyde-3-phosphate dehydrogenase;NAD-dependent glyceraldehyde-3-phosphate dehydrogenase;NAD+-dependent glyceraldehyde-3-phosphate dehydrogenase;glyceraldehyde 3-phosphate dehydrogenase, EC 1.2.1.12
   D-glyceraldehyde 3-phosphate + NAD+ + phosphate ⇌ 3-phospho-D-glyceroyl-phosphate + NADH + H+  (system)
   Genes: gap [WP_006846296.1]
   Rhea 10303; KEGG R01061

2. phosphoglycerate kinase;3-phosphoglycerate kinase, EC 2.7.2.3
   ATP + 3-phospho-D-glycerate ⇌ ADP + 3-phospho-D-glyceroyl-phosphate  (system)
   Genes: LK433_RS09115 [WP_006846474.1]
   Rhea 14804; KEGG R01512

3. 2,3-bisphosphoglycerate-independent phosphoglycerate mutase;2,3-bisphosphoglycerate-dependent phosphoglycerate mutase;cofactor-independent phosphoglycerate mutase, EC 5.4.2.12
   2-phospho-D-glycerate ⇌ 3-phospho-D-glycerate  (system)
   Genes: gpmI [WP_006847651.1] or LK433_RS07780 [WP_006848736.1]
   Rhea 15904; KEGG R01518

4. triose phosphate isomerase;D-glyceraldehyde-3-phosphate aldose-ketose-isomerase;triosephosphate isomerase;triose-phosphate isomerase, EC 5.3.1.1
   D-glyceraldehyde 3-phosphate ⇌ glycerone phosphate  (system)
   Genes: LK433_RS13285 [WP_153134137.1]
   Rhea 18588; KEGG R01015

5. phosphohexose isomerase;phosphoglucose isomerase;glucose-6-phosphate isomerase;Glucose-6-phosphate isomerase;glucose 6-phosphate isomerase, EC 5.3.1.9
   D-glucose-6-phosphate ⇌ beta-D-fructofuranose 6-phosphate  (system)
   Genes: LK433_RS06310 [WP_006847211.1]
   Rhea 11819; KEGG R00771

6. malate dehydrogenase (oxaloacetate-decarboxylating) (NADP+), EC 1.1.1.40
   (S)-malate + NADP+ → CO2 + NADPH + pyruvate  (system)
   Genes: LK433_RS08525 [WP_006848681.1]
   Rhea 18254; KEGG R00216

7. malate dehydrogenase;malate dehydrogenase (NAD-linked);malate dehydrogenase (NAD), EC 1.1.1.37
   (S)-malate + NAD+ ⇌ NADH + oxaloacetate + H+  (system)
   Genes: LK433_RS00625 [WP_006848854.1]
   Rhea 21435; KEGG R00342

8. phosphoenolpyruvate carboxykinase (ATP), EC 4.1.1.49
   ATP + oxaloacetate → ADP + CO2 + phosphoenolpyruvate  (system)
   Genes: pckA [WP_006848106.1]
   Rhea 18618; KEGG R00341

Genes: gap, gpmI, LK433_RS07780, LK433_RS13285, LK433_RS09115, LK433_RS06310, pckA, LK433_RS08525, LK433_RS00625